CL_bin_12_pep (JianfengLiu1/Biohydrogen_GEMs_iMeta): Starch and sucrose metabolism
Organism: an organism or community that the file does not name
5 reactions and 5 genes.
The model file names no subsystems; reactions are grouped by the subsystem or pathway that their identifiers have in BiGG, VMH, KEGG or MetaCyc, so a group may be only a fragment of its pathway.

1. Beta-glucosidase (BGLA), EC 3.2.1.21, 3.2.1.74
   Cellobiose + H2O <=> 2 D-Glucose  (cytosol)
   Genes: CL_bin_12_GM000708

2. Beta-glucoside kinase (BGLK)
   ATP + Cellobiose + H2O => ADP + D-Glucose 6-phosphate + D-Glucose + H+  (cytosol)
   Genes: CL_bin_12_GM000790

3. Alpha glucosidase (MALT), EC 3.2.1.20
   H2O + Maltose => 2 D-Glucose  (cytosol)
   Genes: CL_bin_12_GM000541

4. Maltose phosphorylase (MPL), EC 2.4.1.8
   Maltose + Phosphate => Beta D Glucose 1 phosphate + D-Glucose  (cytosol)
   Genes: CL_bin_12_GM001061

5. PGMT_2
   Beta D Glucose 1 phosphate => D-Glucose 6-phosphate  (cytosol)
   Genes: CL_bin_12_GM001060